Lactobacillus paracasei subsp. paracasei Lpp120 (Tjmoutinho/Lactobacillus): Cysteine and methionine metabolism
Organism: Lacticaseibacillus paracasei subsp. paracasei Lpp120
8 reactions and 11 genes.
The model file names no subsystems; reactions are grouped by the subsystem or pathway that their identifiers have in BiGG, VMH, KEGG or MetaCyc, so a group may be only a fragment of its pathway.

reaction | equation | compartment | EC | gene rule | PMID
rxn01021_c: Methylthioadenosine methylthioribohydrolase | H2O + 5-Methylthioadenosine ⇌ Adenine + 5-Methylthio-D-ribose | cytosol | 3.2.2.16, 3.2.2.9 | 1256223_._3_._peg_._2061 and 1256223_._3_._peg_._2061 | -
rxn00143_c: S-Adenosyl-L-homocysteine homocysteinylribohydrolase | H2O + S-Adenosyl-homocysteine ⇌ Adenine + S-Ribosylhomocysteine | cytosol | 3.2.2.9 | 1256223_._3_._peg_._2061 and 1256223_._3_._peg_._2061 | -
rxn03052_c: 5-Methyltetrahydropteroyltri-L-glutamate:L-homocysteine S-methyltransferase | Homocysteine + 5-Methyltetrahydropteroyltri-L-glutamate ⇌ L-Methionine + Tetrahydropteroyltri-L-glutamate | cytosol | 2.1.1.14 | 1256223_._3_._peg_._1888 | -
rxn00126_c: ATP:L-methionine S-adenosyltransferase | H2O + ATP + L-Methionine → Phosphate + PPi + S-Adenosyl-L-methionine + H+ | cytosol | 2.5.1.6 | 1256223_._3_._peg_._720 | -
rxn02228_c: 3-Mercaptolactate:NAD+ oxidoreductase | NAD + 3-Mercaptolactate ⇌ NADH + H+ + Mercaptopyruvate | cytosol | 1.1.1.27 | 1256223_._3_._peg_._158 or 1256223_._3_._peg_._1878 or 1256223_._3_._peg_._2082 or 1256223_._3_._peg_._2535 | -
rxn01304_c: Succinyl-CoA:L-homoserine O-succinyltransferase | Succinyl-CoA + L-Homoserine → CoA + O-Succinyl-L-homoserine | cytosol | 2.3.1.46 | 1256223_._3_._peg_._1832 | -
rxn00649_c: O3-acetyl-L-serine:hydrogen-sulfide 2-amino-2-carboxyethyltransferase | H2S + O-Acetyl-L-serine → Acetate + L-Cysteine | cytosol | 2.5.1.47, 2.5.1.65 | 1256223_._3_._peg_._1833 | -
rxn00566_c: L-Cysteine hydrogen-sulfide-lyase (deaminating; pyruvate-forming) | H2O + L-Cysteine → NH3 + Pyruvate + H+ + H2S | cytosol | 4.1.99.1, 4.4.1.1, 4.4.1.28 | 1256223_._3_._peg_._555 or 1256223_._3_._peg_._1051 | -